Pathway: Nicotinate and nicotinamide metabolism - Bacillus thuringiensis serovar finitimus YBT-020
KEGG pathway btf00760
Organism: Bacillus thuringiensis serovar finitimus YBT-020 (Prokaryotes > Bacteria > Bacilli > Bacillus)
Projected from a reference pathway through KEGG orthologs, so not all of it need apply to this organism.
Class: Metabolism > Metabolism of cofactors and vitamins

## NAD biosynthesis, aspartate => quinolinate => NAD (module M00115, complete in this genome)
(1) L-Aspartate => Iminoaspartate. L-Aspartate + Oxygen <=> Iminoaspartate + Hydrogen peroxide (R00481, EC 1.4.3.16). Catalysed by L-aspartate oxidase: YBT020_21830.
(2) Iminoaspartate => Quinolinate. Quinolinate + 2 H2O + Orthophosphate <=> Iminoaspartate + Glycerone phosphate (R04292, EC 2.5.1.72). Catalysed by quinolinate synthase: YBT020_21820.
(3) Quinolinate => Nicotinate D-ribonucleotide. Nicotinate D-ribonucleotide + Diphosphate + CO2 <=> Quinolinate + 5-Phospho-alpha-D-ribose 1-diphosphate (R03348, EC 2.4.2.19). Catalysed by nicotinate-nucleotide pyrophosphorylase (carboxylating): YBT020_21825.
(4) Nicotinate D-ribonucleotide <=> Deamino-NAD+. ATP + Nicotinate D-ribonucleotide <=> Diphosphate + Deamino-NAD+ (R03005, EC 2.7.7.18). Catalysed by nicotinate-nucleotide adenylyltransferase: nadD (YBT020_21340).
(5) Deamino-NAD+ => NAD+. ATP + Deamino-NAD+ + Ammonia <=> AMP + Diphosphate + NAD+ (R00189, EC 6.3.1.5). Catalysed by NAD+ synthase: nadE (YBT020_10345).

## Further reactions
- Succinate semialdehyde => Succinate. Succinate semialdehyde + NAD+ + H2O <=> Succinate + NADH + H+ (R00713, EC 1.2.1.16). Catalysed by succinate-semialdehyde dehydrogenase / glutarate-semialdehyde dehydrogenase: YBT020_01685.
- Succinate semialdehyde => Succinate. Succinate semialdehyde + NADP+ + H2O <=> Succinate + NADPH + H+ (R00714, EC 1.2.1.16, 1.2.1.79). Catalysed by succinate-semialdehyde dehydrogenase / glutarate-semialdehyde dehydrogenase: YBT020_01685.
- Nicotinate D-ribonucleotide <=> Nicotinate. Nicotinate D-ribonucleotide + Diphosphate + ADP + Orthophosphate <=> Nicotinate + 5-Phospho-alpha-D-ribose 1-diphosphate + ATP + H2O + H+ (R01724, EC 6.3.4.21). Catalysed by nicotinate phosphoribosyltransferase: YBT020_03255, YBT020_23070.
- Nicotinate D-ribonucleotide => Nicotinate D-ribonucleoside. Nicotinate D-ribonucleotide + H2O <=> Nicotinate D-ribonucleoside + Orthophosphate (R03346, EC 3.1.3.5). Catalysed by 5'-nucleotidase: YBT020_20200.
- Nicotinate D-ribonucleoside <=> Nicotinate. Nicotinate D-ribonucleoside + Orthophosphate <=> Nicotinate + alpha-D-Ribose 1-phosphate + H+ (R02295, EC 2.4.2.1). Catalysed by purine-nucleoside phosphorylase: YBT020_20130; purine-nucleoside phosphorylase: deoD (YBT020_07965).
- Nicotinamide D-ribonucleotide <=> NAD+. ATP + Nicotinamide D-ribonucleotide <=> Diphosphate + NAD+ (R00137, EC 2.7.7.18). Catalysed by nicotinate-nucleotide adenylyltransferase: nadD.
- NAD+ => NADP+. ATP + NAD+ <=> ADP + NADP+ (R00104, EC 2.7.1.23). Catalysed by NAD+ kinase: ppnK (YBT020_06670), ppnK (YBT020_22840).
- NAD+ => Nicotinamide. NAD+ + Histone N6-acetyl-L-lysine + H2O <=> Nicotinamide + Histone-L-lysine + O-Acetyl-ADP-ribose + H+ (R10633, EC 2.3.1.286). Catalysed by NAD-dependent protein deacetylase/lipoamidase: YBT020_15305.
- NAD+ => Nicotinamide. NAD+ + Protein N6-acetyl-L-lysine + H2O <=> Nicotinamide + Protein lysine + O-Acetyl-ADP-ribose + H+ (R10634, EC 2.3.1.286). Catalysed by NAD-dependent protein deacetylase/lipoamidase: YBT020_15305.
- Nicotinamide D-ribonucleotide => Nicotinamide-beta-riboside. Nicotinamide D-ribonucleotide + H2O <=> Nicotinamide-beta-riboside + Orthophosphate (R02323, EC 3.1.3.5). Catalysed by 5'-nucleotidase: YBT020_20200.
- Nicotinamide-beta-riboside <=> Nicotinamide. Nicotinamide-beta-riboside + Orthophosphate <=> Nicotinamide + alpha-D-Ribose 1-phosphate (R02294, EC 2.4.2.1). Catalysed by purine-nucleoside phosphorylase: YBT020_20130; purine-nucleoside phosphorylase: deoD.

## Modules complete in this genome
- NAD biosynthesis, aspartate => quinolinate => NAD (M00115)
